Valine, leucine and isoleucine biosynthesis in Bacteroides fluxus (metagenomic species pangenome msp_0336)
Subsystem of Gut microbiome atlas model msp_0336, a genome-scale metabolic model of Bacteroides fluxus (metagenomic species pangenome msp_0336). It holds 13 reactions.
The model file names no subsystems; reactions are grouped by the subsystem or pathway that their identifiers have in BiGG, VMH, KEGG or MetaCyc, so a group may be only a fragment of its pathway.

1. rxn00735, EC 1.1.1.85
   NADH + CO2 + 2-Oxobutyrate ⇌ NAD + D-erythro-3-Methylmalate  (cytosol)

2. rxn02751
   H2O + Citraconate ⇌ D-erythro-3-Methylmalate  (cytosol)

3. 3-Carboxy-3-hydroxy-4-methylpentanoate 3-methyl-2-oxobutanoate-lyase (rxn00902), EC 2.3.3.13, 4.1.3.12
   H2O + Acetyl-CoA + 3-Methyl-2-oxobutanoate → CoA + H+ + 2-Isopropylmalate  (cytosol)

4. 2-Isopropylmalate hydro-lyase (rxn02789), EC 4.2.1.33
   2-Isopropylmalate ⇌ H2O + 2-Isopropylmaleate  (cytosol)

5. 3-Isopropylmalate hydro-lyase (rxn02811), EC 4.2.1.33
   3-Isopropylmalate ⇌ H2O + 2-Isopropylmaleate  (cytosol)

6. 3-Isopropylmalate:NAD+ oxidoreductase (rxn03062), EC 1.1.1.85
   NAD + 3-Isopropylmalate ⇌ NADH + H+ + 2-isopropyl-3-oxosuccinate  (cytosol)

7. (R)-2,3-Dihydroxy-3-methylbutanoate:NADP+ oxidoreductase (rxn03068), EC 1.1.1.86
   NADPH + H+ + 2-Oxo-3-hydroxyisovalerate → NADP + 2,3-Dihydroxy-isovalerate  (cytosol)

8. rxn05109, EC 2.3.3.-, 2.3.1.182
   H2O + Pyruvate + Acetyl-CoA → CoA + H+ + D-Citramalate  (cytosol)

9. (R)-2-Methylmalate hydro-lyase (rxn02749), EC 4.2.1.35
   D-Citramalate ⇌ H2O + Citraconate  (cytosol)

10. 2-aceto-2-hydroxybutanoate synthase (rxn08043), EC 4.1.3.18
   Pyruvate + H+ + 2-Oxobutyrate → CO2 + 2-Aceto-2-hydroxybutanoate  (cytosol)

11. (S)-2-Aceto-2-hydroxybutanoate:NADP+ oxidoreductase (isomerizing) (rxn03436), EC 1.1.1.86, 5.4.99.3
   2-Aceto-2-hydroxybutanoate ⇌ (R)-3-Hydroxy-3-methyl-2-oxopentanoate  (cytosol)

12. (R)-2,3-Dihydroxy-3-methylpentanoate:NADP+ oxidoreductase (rxn03435), EC 1.1.1.86
   NADPH + H+ + (R)-3-Hydroxy-3-methyl-2-oxopentanoate → NADP + 2,3-Dihydroxy-3-methylvalerate  (cytosol)

13. (R)-2,3-Dihydroxy-3-methylpentanoate hydro-lyase (rxn03437), EC 4.2.1.9
   2,3-Dihydroxy-3-methylvalerate → H2O + 3MOP  (cytosol)